Pentose phosphate pathway in Olsenella profusa F019501
Subsystem of AGORA 1.03 Olsenella profusa F019501, a genome-scale metabolic model of Olsenella profusa F019501. It holds 20 reactions and 32 genes.

reaction | equation | compartment | EC | gene rule | PMID
Deoxyribokinase | ATP + 2-deoxy-D-ribose → 2-deoxy-D-ribose 5-phosphate(2-) + ADP + proton | cytosol | 2.7.1.15 | g.207382.CDS.2164 or g.207382.CDS.96 | -
2-Deoxy-D-ribose-5-phosphate acetaldehyde-lyase | 2-deoxy-D-ribose 5-phosphate(2-) ⇌ acetaldehyde + Glyceraldehyde 3-phosphate | cytosol | - | g.207382.CDS.1272 or g.207382.CDS.2394 | -
2-dehydro-3-deoxy-D-gluconate-6-phosphate | 2-Dehydro-3-deoxy-D-gluconate 6-phosphate ⇌ Glyceraldehyde 3-phosphate + pyruvate | cytosol | - | (g.207382.CDS.1194 or g.207382.CDS.1323 or g.207382.CDS.1968 or g.207382.CDS.843) and (g.207382.CDS.1194 or g.207382.CDS.1323 or g.207382.CDS.1968 or g.207382.CDS.843) | -
Transaldolase | Glyceraldehyde 3-phosphate + Sedoheptulose 7-phosphate ⇌ D-Erythrose 4-phosphate + D-Fructose 6-phosphate | cytosol | 2.2.1.2 | g.207382.CDS.1104 or g.207382.CDS.1641 | -
Sedoheptulose 1,7-bisphosphate D-glyceraldehyde-3-phosphate-lyase | Sedoheptulose 1,7-bisphosphate ⇌ Dihydroxyacetone phosphate + D-Erythrose 4-phosphate | cytosol | 4.1.2, 4.1.2.13 | g.207382.CDS.2246 or g.207382.CDS.1109 or g.207382.CDS.593 | -
Transketolase | D-Erythrose 4-phosphate + D-xylulose 5-phosphate(2-) ⇌ D-Fructose 6-phosphate + Glyceraldehyde 3-phosphate | cytosol | 2.2.1.1 | (g.207382.CDS.2489 or g.207382.CDS.776 or g.207382.CDS.1216) or (g.207382.CDS.2094 or g.207382.CDS.1205 or g.207382.CDS.469) | -
Transketolase | alpha-D-Ribose 5-phosphate + D-xylulose 5-phosphate(2-) ⇌ Glyceraldehyde 3-phosphate + Sedoheptulose 7-phosphate | cytosol | 2.2.1.1 | (g.207382.CDS.776 or g.207382.CDS.2489 or g.207382.CDS.1216) or (g.207382.CDS.469 or g.207382.CDS.1205 or g.207382.CDS.2094) | -
2-Deoxy-D-Ribose 1-Phosphate 1, 5-Phosphomutase Ec:5.4.2.7 | 2-Deoxy-D-ribose 1-phosphate ⇌ 2-deoxy-D-ribose 5-phosphate(2-) | cytosol | - | g.207382.CDS.1745 | -
Gluconate dehydratase | D-gluconate → 2-Dehydro-3-deoxy-D-gluconate + Water | cytosol | - | g.207382.CDS.1662 | -
Phosphogluconate Dehydrogenase | 6-Phospho-D-gluconate + Nicotinamide adenine dinucleotide phosphate → carbon dioxide + Nicotinamide adenine dinucleotide phosphate - reduced + D-ribulose 5-phosphate(2-) | cytosol | 1.1.1.351, 1.1.1.44 | g.207382.CDS.941 | -
Ribulose 5-Phosphate 3-Epimerase | D-ribulose 5-phosphate(2-) ⇌ D-xylulose 5-phosphate(2-) | cytosol | 5.1.3.1 | (g.207382.CDS.2239 or g.207382.CDS.102) or g.207382.CDS.1563 | -
D-Xylulose 5-phosphate D-glyceraldehyde-3-phosphate-lyase | hydrogenphosphate + D-xylulose 5-phosphate(2-) → Acetyl phosphate + Glyceraldehyde 3-phosphate + Water | cytosol | - | g.207382.CDS.920 | -
Ribose-5-Phosphate Isomerase | alpha-D-Ribose 5-phosphate ⇌ D-ribulose 5-phosphate(2-) | cytosol | 5.3.1.6 | g.207382.CDS.953 or g.207382.CDS.1139 | -
phosphogluconate dehydrogenase, NAD-dependent | 6-Phospho-D-gluconate + Nicotinamide adenine dinucleotide → carbon dioxide + Nicotinamide adenine dinucleotide - reduced + D-ribulose 5-phosphate(2-) | cytosol | - | g.207382.CDS.941 | -
Phosphopentomutase | alpha-D-Ribose 1-phosphate ⇌ alpha-D-Ribose 5-phosphate | cytosol | 5.4.2, 5.4.2.2, 5.4.2.7 | g.207382.CDS.1745 | -
Phosphoribosylpyrophosphate Synthetase | ATP + alpha-D-Ribose 5-phosphate ⇌ AMP + proton + 5-Phospho-alpha-D-ribose 1-diphosphate | cytosol | 2.7.6.1 | g.207382.CDS.740 | -
Ribokinase | ATP + D-ribose → ADP + proton + alpha-D-Ribose 5-phosphate | cytosol | 2.7.1.15 | g.207382.CDS.2164 or g.207382.CDS.96 | -
D-Ribulokinase | ATP + D-ribulose → ADP + proton + D-ribulose 5-phosphate(2-) | cytosol | - | g.207382.CDS.1001 or g.207382.CDS.654 | -
L-ribulokinase (L-ribulose) | ATP + L-Ribulose → ADP + proton + L-Ribulose 5-phosphate | cytosol | 2.7.1.16 | g.207382.CDS.1001 | -
Xylulokinase | ATP + D-xylulose → ADP + proton + D-xylulose 5-phosphate(2-) | cytosol | 2.7.1.17 | g.207382.CDS.2494 | -